Sulfur metabolism in Bifidobacterium dentium ATCC 27679
Subsystem of AGORA2 Bifidobacterium dentium ATCC 27679, a genome-scale metabolic model of Bifidobacterium dentium ATCC 27679, version 2.01. It holds 6 reactions and 6 genes.

1. thiol-containing-reductant:hydroperoxide oxidoreductase
   2 Aryl thiol + Hydroperoxide <=> H2O + alcohol + Oxidized thiol-containing reductant (R-S-S-R)  (cytosol)
   Genes: WP_003837226.1

2. 2-mercaptoethanesulfonate,acetoacetate:NADP+ oxidoreductase
   Acetoacetate + Coenzyme M + NADP+ <=> CO2 + NADPH + 2-(2-Oxopropylthio)ethanesulfonate  (cytosol)
   Genes: WP_003843031.1

3. S-Methyl-3-phospho-1-thio-D-glycerate phosphohydrolase
   H2O + S-Methyl-3-phospho-1-thio-D-glycerate <=> H+ + S-Methyl-1-thio-D-glycerate + phosphate  (cytosol)
   Genes: HMPREF0168_RS03275

4. 3-Phosphoadenylylsulfate:triglucosyl-1-O-alkyl-2-O-acylglycerol 6-sulfotransferase
   alpha-D-Glucosyl-1,6-alpha-D-glucosyl-1,6-alpha-D-glucosyl-1,3-1-O- alkyl-2-O-acylglycerol + Phosphoadenosine phosphosulfate <=> 6-Sulfo-alpha-D-glucosyl-1,6-alpha-D-glucosyl-1,6-alpha-D-glucosyl- 1,3-1-O-alkyl-2-O-acylglycerol + H+ + adenosine 3,5-bismonophosphate(4-)  (cytosol)
   Genes: WP_003841572.1

5. Thioredoxin reductase (EC 1.8.1.9)
   H+ + NADPH + Oxidized thioredoxin <=> NADP+ + Reduced thioredoxin  (cytosol)
   Genes: HMPREF0168_RS09385

6. Thiosulfate thiol sulfurtransferase
   2 Reduced glutathione + thiosulfate(2-) <=> Oxidized glutathione + Hydrogen sulfide + Sulfite  (cytosol)
   Genes: WP_003841901.1

Genes: WP_003837226.1, WP_003843031.1, HMPREF0168_RS03275, WP_003841572.1, HMPREF0168_RS09385, WP_003841901.1